guanosinenucleotidesless thanigreater thandenovoless than/igreater thanbiosynthesis in an organism or community that the file does not name
Subsystem of PlantCoreMetabolism v1.3.0 (cropsinsilico/ODE_FBA_Photosynthesis2021), a genome-scale metabolic model of an organism or community that the file does not name. It holds 9 reactions and 11 genes.

1. IMP-DEHYDROG-RXN:NIL, EC 1.1.1.205
   0.3 IMP + NAD + 0.7 aIMP + H2O → 0.93 XANTHOSINE-5-PHOSPHATE + NADH + 0.07 aXANTHOSINE-5-PHOSPHATE + 1.63 H+  (cytoplasm)
   Genes: Glyma.15G263100

2. GMP-SYN-GLUT-RXN:GMP synthetase (glutamine-hydrolysing), EC 6.3.5.2
   0.35 aATP + 0.93 XANTHOSINE-5-PHOSPHATE + H2O + 0.65 ATP + L-Glutamine + 0.07 aXANTHOSINE-5-PHOSPHATE → 0.65 PPi + 0.19 aGMP + 0.06 aGMP + AMP + 0.35 aPPI + 1.2 H+ + 0.75 GMP + L-Glutamate  (cytoplasm)
   Genes: Glyma.08G015000

3. GUANYL-KIN-RXN:Guanylate kinase, EC 2.7.4.8
   0.35 aATP + 0.06 aGMP + 0.78 H+ + 0.65 ATP + 0.19 aGMP + 0.75 GMP → 0.5 GDP + 0.5 aGDP + 0.5 aADP + 0.5 ADP  (cytoplasm)
   Genes: Glyma.10G100800 or Glyma.08G237000 or Glyma.03G138200 or Glyma.02G182400 or Glyma.19G141200

4. GDPKIN-RXN:NIL, EC 2.7.4.6
   0.5 GDP + 0.35 aATP + 0.65 ATP + 0.5 aGDP ⇌ 0.5 aADP + 0.35 aGTP + 0.65 GTP + 0.5 ADP  (cytoplasm)

5. GUANYL-KIN-RXN:Guanylate kinase, EC 2.7.4.8
   0.5 GMP [plastid] + 0.5 GMP [plastid] + 0.1 aATP [plastid] + 1.4 H+ [cytoplasm] + 0.9 ATP [plastid] → 0.2 GDP [plastid] + 0.2 aADP [plastid] + 0.8 ADP [plastid] + 0.8 aGDP [plastid]
   Genes: Glyma.15G102400 or Glyma.10G100800 or Glyma.08G237000 or Glyma.03G138200 or Glyma.02G182400 or Glyma.19G141200 or Glyma.13G210400

6. GDPKIN-RXN:NIL, EC 2.7.4.6
   0.9 ATP + 0.2 GDP + 0.1 aATP + 0.8 aGDP ⇌ 0.6 H+ + 0.1 aGTP + 0.2 aADP + 0.8 ADP + 0.9 GTP  (plastid)
   Genes: Glyma.17G127400 or Glyma.05G045200

7. GDPREDUCT-RXN:NIL, EC 1.17.4.1
   Reduced thioredoxin + 0.2 GDP + 0.8 aGDP → 0.1 dGDP + 1.1 H+ + 0.4 dGDP + 0.5 dGDP + H2O + Oxidized thioredoxin  (plastid)

8. DGDPKIN-RXN:NIL, EC 2.7.4.6
   0.1 H+ + 0.1 dGDP + 0.5 dGDP + 0.4 dGDP + 0.1 aATP + 0.9 ATP → 0.1 dGTP + 0.8 ADP + 0.4 dGTP + 0.2 aADP + 0.5 dGTP  (plastid)

9. GDPKIN-RXN:NIL, EC 2.7.4.6
   0.9 ATP + 0.2 GDP + 0.8 aGDP + 0.1 aATP ⇌ 0.8 ADP + 0.2 aADP + 0.6 H+ + 0.9 GTP + 0.1 aGTP  (mitochondrion)